KBase model GCF_000008505.1: Fatty Acid Degradation
Organism: [Bacillus thuringiensis] serovar konkukian str. 97-27
4 reactions and 7 genes.
The model file names no subsystems; reactions are grouped by the subsystem or pathway that their identifiers have in BiGG, VMH, KEGG or MetaCyc, so a group may be only a fragment of its pathway.

1. (S)-3-Hydroxybutanoyl-CoA:NAD+ oxidoreductase, EC 1.1.1.211, 1.1.1.35
   NAD + (S)-3-Hydroxybutyryl-CoA <-> NADH + H+ + Acetoacetyl-CoA  (cytosol)
   Genes: BT9727_4719

2. Acetyl-CoA:acetyl-CoA C-acetyltransferase, EC 2.3.1.9
   2 Acetyl-CoA <-> CoA + Acetoacetyl-CoA  (cytosol)
   Genes: BT9727_5028 or (BT9727_4718 and BT9727_3379 and BT9727_3765) or (BT9727_4718 and BT9727_3379 and BT9727_3765)

3. (S)-3-Hydroxybutanoyl-CoA hydro-lyase, EC 4.2.1.-, 4.2.1.17, 4.2.1.55
   (S)-3-Hydroxybutyryl-CoA <-> H2O + Crotonyl-CoA  (cytosol)
   Genes: BT9727_4259

4. Butanoyl-CoA:oxygen 2-oxidoreductase, EC 1.3.3.6, 1.3.8.1, 1.3.99.-
   Crotonyl-CoA + FADH2 -> FAD + H+ + Butyryl-CoA  (cytosol)
   Genes: BT9727_2327